One subsystem of AGORA2 Enterococcus faecium D344SRF, a genome-scale metabolic model of Enterococcus faecium D344SRF, version 2.01: 22 reactions and 38 genes.

reaction | equation | compartment | EC | gene rule | PMID
acetate kinase | Acetate + ATP <=> Acetyl phosphate + ADP | cytosol | 2.7.2.1 | EDAG_RS13885 or E6A31_RS11830 [WP_002286171.1] | -
phosphotransacetylase | Acetyl-CoA + phosphate <=> Acetyl phosphate + CoA | cytosol | 2.3.1.8 | WP_002291445.1 or EDAG_RS20040 | -
(R)-Acetoin racemase | (R)-Acetoin <=> (S)-Acetoin | cytosol | - | EDAG_RS08415 or WP_002287380.1 | -
alcohol dehydrogenase (glycerol) | D-Glyceraldehyde + H+ + NADH <=> Glycerol + NAD+ | cytosol | 1.1.1.1 | WP_002298358.1 or E6A31_RS13330 [WP_002288131.1] or EDAG_RS09585 or EDAG_RS12930 or WP_002299903.1 | -
Dihydroxyacetone phosphotransferase | glycerone + Phosphoenolpyruvate => Dihydroxyacetone phosphate + Pyruvate | cytosol | 2.7.1.121 | EDAG_RS11685 or EDAG_RS11685 or EDAG_RS11695 or EDAG_RS11690 | -
Methylglyoxal Synthase | Dihydroxyacetone phosphate => methylglyoxal + phosphate | cytosol | 4.2.3.3 | EDAG_RS13060 or WP_002291069.1 | -
Lactoylglutathione Lyase | Reduced glutathione + methylglyoxal => (R)-S-lactoylglutathionate(1-) | cytosol | 4.4.1.5 | E6A31_RS07350 [WP_002296407.1] or gloA [WP_002295115.1] or EDAG_RS19710 | -
Hydroxyacylglutathione Hydrolase | H2O + (R)-S-lactoylglutathionate(1-) => Reduced glutathione + H+ + D-lactate | cytosol | 3.1.2.6 | EDAG_RS14685 | -
D-Lactate dehydrogenase irreversible | 2 Ferricytochrome c + D-lactate => 2 Ferrocytochrome C + 2 H+ + Pyruvate | cytosol | 1.1.2.4, 1.1.2.5 | EDAG_RS12065 | -
2-aceto-2-hydroxybutanoate synthase | 2-Oxobutanoate + H+ + Pyruvate => (S)-2-Aceto-2-hydroxybutanoate + CO2 | cytosol | 2.2.1.6 | WP_002317575.1 | -
D-Lactate Dehydrogenase | D-lactate + NAD+ <=> H+ + NADH + Pyruvate | cytosol | 1.1.1.28 | EDAG_RS12065 or EDAG_RS12065 | -
pyruvate formate lyase | CoA + Pyruvate => Acetyl-CoA + Formate | cytosol | 2.3.1.54 | EDAG_RS08905 or EDAG_RS08910 | -
acetaldehyde dehydrogenase (acetylating) | Acetaldehyde + CoA + NAD+ <=> Acetyl-CoA + H+ + NADH | cytosol | 1.2.1.10 | EDAG_RS09585 | -
Acetyl-CoA:carbon-dioxide ligase (ADP-forming) | Acetyl-CoA + Carboxybiotin-carboxyl-carrier protein => Holocarboxylase (biotin covalent bound to Lys residue of apoC) + Malonyl-CoA | cytosol | 6.4.1.2 | EDAG_RS09285 and EDAG_RS09290 | -
Pyruvate-flavodoxin oxidoreductase (EC 1.2.7.-) | Acetyl-CoA + CO2 + Reduced ferredoxin <=> CoA + Oxidized ferredoxin + H+ + Pyruvate | cytosol | 1.2.7.1 | EDAG_RS12495 | -
pyruvate oxidase | H+ + O2 + phosphate + Pyruvate => Acetyl phosphate + CO2 + Hydrogen peroxide | cytosol | 1.2.3.3 | EDAG_RS15625 or WP_002297805.1 | -
D-lactate dehydrogenase | D-lactate + Ubiquinone-8 => Pyruvate + Ubiquinol-8 | cytosol | 1.1.2.4 | EDAG_RS12065 | -
S lactate acetaldehyde lyase formate forming | L-lactate => Acetaldehyde + Formate | cytosol | - | EDAG_RS10200 | -
L-Lactate dehydrogenase, irreversible | 2 Ferricytochrome c + L-lactate => 2 Ferrocytochrome C + 2 H+ + Pyruvate | cytosol | - | E6A31_RS12500 [WP_002287399.1] or EDAG_RS08460 or EDAG_RS15120 or E6A31_RS06465 [WP_002289717.1] | -
L-Lactate dehydrogenase (ubiquinone) | L-lactate + Ubiquinone-8 => Pyruvate + Ubiquinol-8 | cytosol | 1.1.2.3 | EDAG_RS08460 or E6A31_RS12500 [WP_002287399.1] or EDAG_RS15120 or E6A31_RS06465 [WP_002289717.1] | -
L-Lactate dehydrogenase (menaquinone) | L-lactate + Menaquinone 8 => Menaquinol 8 + Pyruvate | cytosol | 1.1.2.3 | EDAG_RS15120 or E6A31_RS06465 [WP_002289717.1] or E6A31_RS12500 [WP_002287399.1] or EDAG_RS08460 | -
Pyrophosphate:acetate phosphotransferase | Acetate + Diphosphate => Acetyl phosphate + phosphate | cytosol | - | WP_002298721.1 or WP_002317793.1 or EDAG_RS19630 or EDAG_RS14240 | -

Subsystem: Pyruvate metabolism